Pathway: Two-component system - Bifidobacterium longum subsp. infantis 157F
KEGG pathway blf02020
Organism: Bifidobacterium longum subsp. infantis 157F (Prokaryotes > Bacteria > Actinomycetota > Bifidobacterium)
The steps and any description are KEGG's general ones. This genome's genes are matched to them by orthology.
Class: Environmental Information Processing > Signal transduction

Two-component signal transduction systems enable bacteria to sense, respond, and adapt to changes in their environment or in their intracellular state. Each two-component system consists of a sensor protein-histidine kinase (HK) and a response regulator (RR). In the prototypical two-component pathway, the sensor HK phosphorylates its own conserved His residue in response to a signal(s) in the environment. Subsequently, the phosphoryl group of HK is transferred onto a specific Asp residue on the RR. The activated RR can then effect changes in cellular physiology, often by regulating gene expression. Two-component pathways thus often enable cells to sense and respond to stimuli by inducing changes in transcription.

## Interactions and regulation (reference wiring, genes placed by orthology)
- Orthophosphate is linked to BLIF_0286 [senX3]/BLIF_1675 [senX3] (relation type not given).
- BLIF_0286 [senX3]/BLIF_1675 [senX3] activates BLIF_0287 [regX3] by phosphorylation.
- BLIF_0287 [regX3] induces expression of BLIF_0288 [pstS] and BLIF_0286 [senX3]/BLIF_1675 [senX3].
- BLIF_1463 [mtrB] activates BLIF_1464 [mtrA] by phosphorylation.
- BLIF_1464 [mtrA] induces expression of BLIF_0001 [dnaA].
- BLIF_0181 [glnD] activates BLIF_0180 [glnB].

## Genes
- BLIF_0286: two-component sensor kinase [K07768; EC 2.7.13.3]
- BLIF_1675: two-component sensor kinase [K07768; EC 2.7.13.3]
- BLIF_0287: two-component response regulator [K07776]
- BLIF_0288: phosphate ABC transporter substrate binding component [K02040]
- BLIF_0074: putative protease [K08372; EC 3.4.21.-]
- BLIF_1463: two-component sensor kinase [K07654; EC 2.7.13.3]
- BLIF_1464: two-component response regulator [K07670]
- BLIF_0001: chromosomal replication initiator protein DnaA [K02313]
- BLIF_0027: putative transport protein [K08177]
- BLIF_0121: conserved hypothetical protein [K02283; EC 7.4.2.8]
- BLIF_0122: conserved hypothetical protein [K12510]
- BLIF_0181: uridylyltransferase [K00990; EC 2.7.7.59]
- BLIF_0180: nitrogen regulatory protein [K04751]
- BLIF_0558: glutamine synthase [K01915; EC 6.3.1.2]
- BLIF_1345: glutamine synthase [K01915; EC 6.3.1.2]
- BLIF_0410: putative transcriptional regulator [K10914]
- BLIF_0364: conserved hypothetical protein [K25307; EC 3.1.3.48]
- BLIF_1664: phosphatase [K25307; EC 3.1.3.48]
- BLIF_0009: putative pectinesterase [K01051; EC 3.1.1.11]
